blankName (saracardoso/Metabolic_Models): Glycosphingolipid biosynthesis-ganglio series
Organism: Homo sapiens
32 reactions and 24 genes.

1. MAR00815, EC 2.4.1.92
   LacCer pool + UDP-N-acetyl-D-galactosamine => GA2 + H+ + UDP  (cytosol)
   Genes: B4GALNT1
   KEGG R05938; MetaNetX MNXR108205 Closed in the default model.

2. MAR00816, EC 2.4.1.62
   GA2 + UDP-galactose => GA1 + H+ + UDP  (cytosol)
   Genes: B3GALT4
   KEGG R05956; MetaNetX MNXR109323 Closed in the default model.

3. MAR00817, EC 2.4.99.4
   CMP-N-acetylneuraminate + GA1 => CMP + GM1b + H+  (cytosol)
   Genes: ST3GAL1 or ST3GAL4 or ST3GAL2
   KEGG R05957; MetaNetX MNXR109963 Closed in the default model.

4. MAR00822, EC 2.4.99.-
   CMP-N-acetylneuraminate + GM1b => CMP + GD1c + H+  (cytosol)
   Genes: ST8SIA5
   KEGG R05958; MetaNetX MNXR104587 Closed in the default model.

5. MAR00823, EC 2.4.99.-, 2.4.99.7
   CMP-N-acetylneuraminate + GM1b => CMP + GD1a + H+  (cytosol)
   Genes: ST6GALNAC5 or ST6GALNAC4 or ST6GALNAC6 or ST6GALNAC3
   KEGG R05959; MetaNetX MNXR109964 Closed in the default model.

6. MAR00838, EC 3.2.1.18
   GD1a + H2O => GM1 + N-acetylneuraminate  (cytosol)
   Genes: NEU2 or NEU3 or NEU4 or NEU1
   KEGG R06253; MetaNetX MNXR109025 Closed in the default model.

7. MAR00830, EC 3.2.1.23
   GM1 + H2O => galactose + GM2  (cytosol)
   Genes: LCT and GLB1L and GLB1 and TMPPE
   KEGG R06010; MetaNetX MNXR109012, MNXR124157 Closed in the default model.

8. MAR00828, EC 3.2.1.52
   GM2 + H2O => GM3 + N-acetylgalactosamine  (cytosol)
   Genes: HEXB or HEXD or HEXA
   KEGG R06004; MetaNetX MNXR108983 Closed in the default model.

9. MAR00825, EC 3.2.1.18
   GM3 + H2O => LacCer pool + N-acetylneuraminate  (cytosol)
   Genes: NEU2 or NEU3 or NEU4 or NEU1
   KEGG R05999; MetaNetX MNXR108206 Closed in the default model.

10. MAR00824, EC 2.4.99.9
   CMP-N-acetylneuraminate + LacCer pool => CMP + GM3 + H+  (cytosol)
   Genes: ST3GAL5
   KEGG R05937; MetaNetX MNXR108203 Closed in the default model.

11. MAR00827, EC 2.4.1.92
   GM3 + UDP-N-acetyl-D-galactosamine => GM2 + H+ + UDP  (cytosol)
   Genes: B4GALNT1
   KEGG R05939; MetaNetX MNXR108982 Closed in the default model.

12. MAR00829, EC 2.4.1.62
   GM2 + UDP-galactose => GM1 + H+ + UDP  (cytosol)
   Genes: B3GALT4
   KEGG R05941; MetaNetX MNXR109010 Closed in the default model.

13. MAR00837, EC 2.4.99.4
   CMP-N-acetylneuraminate + GM1 => CMP + GD1a + H+  (cytosol)
   Genes: ST3GAL1 or ST3GAL4 or ST3GAL2
   KEGG R05942; MetaNetX MNXR109023 Closed in the default model.

14. MAR00839, EC 2.4.99.-
   CMP-N-acetylneuraminate + GD1a => CMP + GT1a + H+  (cytosol)
   Genes: ST8SIA5
   KEGG R05943; MetaNetX MNXR109029 Closed in the default model.

15. MAR00854, EC 2.4.99.8
   CMP-N-acetylneuraminate + GT1a => CMP + GQ1b + H+  (cytosol)
   Genes: ST8SIA1
   KEGG R05995; MetaNetX MNXR109325 Closed in the default model.

16. MAR00847, EC 3.2.1.18
   GQ1b + H2O => GT1b + N-acetylneuraminate  (cytosol)
   Genes: NEU2 or NEU3 or NEU4 or NEU1
   KEGG R05996; MetaNetX MNXR109327

17. MAR00845, EC 3.2.1.18
   GT1b + H2O => GD1b + N-acetylneuraminate  (cytosol)
   Genes: NEU2 or NEU3 or NEU4 or NEU1
   KEGG R05998; MetaNetX MNXR109328 Closed in the default model.

18. MAR00844, EC 2.4.99.4
   CMP-N-acetylneuraminate + GD1b => CMP + GT1b + H+  (cytosol)
   Genes: ST3GAL1 or ST3GAL4 or ST3GAL2
   KEGG R05949; MetaNetX MNXR104548 Closed in the default model.

19. MAR00846, EC 2.4.99.-
   CMP-N-acetylneuraminate + GT1b => CMP + GQ1b + H+  (cytosol)
   Genes: ST8SIA5
   KEGG R05950; MetaNetX MNXR109326 Closed in the default model.

20. MAR00848, EC 2.4.99.-
   CMP-N-acetylneuraminate + GT1b => CMP + GQ1balpha + H+  (cytosol)
   Genes: ST6GALNAC6
   KEGG R05951; MetaNetX MNXR104575

21. MAR00853, EC 2.4.99.8
   CMP-N-acetylneuraminate + GD1a => CMP + GT1b + H+  (cytosol)
   Genes: ST8SIA1
   KEGG R06000; MetaNetX MNXR109030 Closed in the default model.

22. MAR00852, EC 2.4.99.8
   CMP-N-acetylneuraminate + GM1 => CMP + GD1b + H+  (cytosol)
   Genes: ST8SIA1
   KEGG R06005; MetaNetX MNXR109024 Closed in the default model.

23. MAR00850, EC 3.2.1.18
   GM2 + H2O => GA2 + N-acetylneuraminate  (cytosol)
   Genes: NEU2 or NEU3 or NEU4 or NEU1
   KEGG R06012; MetaNetX MNXR109013 Closed in the default model.

24. MAR00821, EC 3.2.1.52
   GA2 + H2O => LacCer pool + N-acetylgalactosamine  (cytosol)
   Genes: HEXB or HEXD or HEXA
   KEGG R06001; MetaNetX MNXR108207 Closed in the default model.

25. MAR00849, EC 2.4.99.9
   CMP-N-acetylneuraminate + GA2 => CMP + GM2 + H+  (cytosol)
   Genes: ST6GALNAC2 or ST3GAL5
   KEGG R06007; MetaNetX MNXR109009 Closed in the default model.

26. MAR00851, EC 2.4.99.8
   CMP-N-acetylneuraminate + GM2 => CMP + GD2 + H+  (cytosol)
   Genes: ST8SIA1
   KEGG R06009; MetaNetX MNXR109011 Closed in the default model.

27. MAR00843, EC 2.4.1.62
   GD2 + UDP-galactose => GD1b + H+ + UDP  (cytosol)
   Genes: B3GALT4
   KEGG R05948; MetaNetX MNXR96162

28. MAR00841, EC 2.4.99.8
   CMP-N-acetylneuraminate + GM3 => CMP + GD3 + H+  (cytosol)
   Genes: ST8SIA1
   KEGG R05940; MetaNetX MNXR108981 Closed in the default model.

29. MAR00842, EC 2.4.1.92
   GD3 + UDP-N-acetyl-D-galactosamine => GD2 + H+ + UDP  (cytosol)
   Genes: B4GALNT1
   KEGG R05946; MetaNetX MNXR99981

30. MAR00855, EC 2.4.99.8, 2.4.99.-
   CMP-N-acetylneuraminate + GD3 => CMP + GT3 + H+  (cytosol)
   Genes: ST8SIA5 or ST8SIA1
   KEGG R05947; MetaNetX MNXR109961 Closed in the default model.

31. MAR00819, EC 3.2.1.23
   GA1 + H2O => GA2 + galactose  (cytosol)
   Genes: LCT and GLB1L and GLB1 and TMPPE
   KEGG R05994; MetaNetX MNXR109324 Closed in the default model.

32. MAR00820, EC 2.4.99.9
   CMP-N-acetylneuraminate + GA1 => CMP + GM1 + H+  (cytosol)
   Genes: ST3GAL5
   KEGG R06003; MetaNetX MNXR109022 Closed in the default model.